EMBL GEMs Clostridium baratii str Sullivan: genome-scale metabolic model of Clostridium baratii str Sullivan
Built automatically with CarveMe from the RefSeq genome (Machado et al. 2018, PMID 30192979).

The model has 1234 reactions, 927 metabolites and 652 genes. Metabolites by compartment: cytosol 677, extracellular space 136, periplasm 114.
The model file names no subsystems; reactions are grouped by the subsystem or pathway that their identifiers have in BiGG, VMH, KEGG or MetaCyc, so a group may be only a fragment of its pathway.

Subsystems (reactions, genes):
- Exchange and demand reactions: 140, 0
- Cofactor and Prosthetic Group Biosynthesis: 97, 76
- Glycerophospholipid metabolism: 92, 14
- Cell Envelope Biosynthesis: 92, 33
- Nucleotide Salvage Pathway: 92, 51
- Transport, Inner Membrane: 80, 38
- Transport: 78, 89
- Alternate Carbon Metabolism: 66, 66
- Transport, extracellular: 41, 21
- Membrane Lipid Metabolism: 40, 12
- Transport, Outer Membrane Porin: 28, 1
- Inorganic Ion Transport and Metabolism: 23, 10
- Purine and Pyrimidine Biosynthesis: 22, 21
- Arginine and proline metabolism: 21, 17
- Glycolysis / Gluconeogenesis: 18, 28
- Methionine Metabolism: 16, 10
- Valine, leucine, and isoleucine metabolism: 15, 11
- Tyrosine, Tryptophan, and Phenylalanine Metabolism: 15, 17
- Reactions with no subsystem: 14, 13
- Threonine and Lysine Metabolism: 13, 14
- Pentose phosphate pathway: 11, 13
- Histidine metabolism: 10, 13
- Folate Metabolism: 10, 7
- Pyruvate metabolism: 9, 19
- Citric Acid Cycle: 9, 8
- Cysteine Metabolism: 9, 10
- Oxidative Phosphorylation: 8, 9
- Murein Recycling: 7, 4
- Amino acids and related molecules: 7, 5
- Alanine and Aspartate Metabolism: 7, 10
- 4 hydroxyphenylacetate catabolism: 6, 1
- Aromatic Compound degradation: 6, 1
- Galactose metabolism: 6, 5
- Glycine and Serine Metabolism: 6, 9
- Energy Metabolism: 6, 7
- Transport, Outer Membrane: 5, 1
- Methylglyoxal Metabolism: 5, 7
- Nitrogen metabolism: 5, 6
- Lipids: 4, 1
- Murein Biosynthesis: 4, 4
- Carbohydrates and related molecules: 4, 2
- Starch and sucrose metabolism: 4, 3
- Pyrimidine metabolism: 4, 4
- Glutamate metabolism: 4, 4
- Central Metabolism: 3, 3
- Nucleotide Metabolism: 3, 3
- Butanoate metabolism: 3, 2
- Glycerolipid metabolism: 3, 6
- Membrane bioenergetics: 3, 2
- Anaplerotic Reactions: 3, 3
- Aromatic Acid Breakdown: 2, 1
- Fatty Acid Degradation: 2, 1
- Vitamins and Cofactor Biosynthesis: 2, 2
- TCA cycle: 2, 1
- Sulfur metabolism: 2, 0
- cyanophycin metabolism: 2, 2
- Purine metabolism: 2, 2
- Fatty Acid Metabolism: 2, 0
- Folate biosynthesis: 2, 2
- Phosphate and sulfur: 2, 1
- Mannitol Metabolism: 2, 1
- NAD Metabolism: 2, 2
- Biomass and maintenance functions: 2, 3
- Amino Acid Metabolism: 2, 4
- Benzoate degradation: 1, 1
- Aminosugars metabolism: 1, 0
- Vitamins & Cofactor Biosynthesis: 1, 1
- Pyruvate Met: 1, 1
- Nucleotides and nucleic acids: 1, 1
- IMP Biosynthesis: 1, 1
- ARG transport: 1, 1
- Alanine, aspartate and glutamate metabolism: 1, 1
- Cellulose Metabolism: 1, 1
- Secondary transporters: 1, 0
- Phenylacetyl-CoA pathway: 1, 0
- Pyrimidine catabolism: 1, 1
- Fructose and mannose metabolism: 1, 1
- Putative Transporters: 1, 1
- Glyoxylate Metabolism: 1, 1
- Glyoxylate and dicarboxylate metabolism: 1, 1
- Nitrite metabolism: 1, 2
- Nicotinate and nicotinamide metabolism: 1, 1
- Nitrate Reduction Pathway: 1, 3
- Phenylalanine metabolism: 1, 0
- Starch metabolism: 1, 1
- ATP-driven transport: 1, 0
- Raffinose Metabolism: 1, 3
- Alternate Carbon source: 1, 2
- Oxidoreduction of electron transfer metabolites: 1, 1
- Cofactor and Prosthetic Group Metabolism: 1, 2
- Thiamine metabolism: 1, 1
- Tryptophan metabolism: 1, 3
- Aminosugar metabolism: 1, 1

Biomass reaction Biomass reaction: 0.000215957 10-Formyltetrahydrofolate + 0.497466 L-Alanine + 0.000215957 S-Adenosyl-L-methionine + 0.286451 L-Arginine + 0.233442 L-Asparagine + 0.233442 L-Aspartate + 52.4155 ATP + 0.00504062 Calcium + 0.00504062 Chloride + 0.000557809 Coenzyme A + 9.68419e-05 Co2+ + 0.129292 CTP + 0.000686609 Cu2+ + 0.0886878 L-Cysteine + 0.0253397 DATP + 0.0261638 DCTP + 0.0261638 DGTP + 0.0253397 DTTP + 0.000215957 Flavin adenine dinucleotide oxidized + 0.00650293 Fe2+ + 0.00756142 Fe3+ + 0.254849 L-Glutamine + 0.254849 L-Glutamate + 0.59329 Glycine + 0.208303 GTP + 47.0666 H2O + 0.0917461 L-Histidine + 0.281354 L-Isoleucine + 0.189029 Potassium + 0.436303 L-Leucine + 0.332324 L-Lysine + 0.148832 L-Methionine + 0.00840103 Magnesium + 0.000215957 5,10-Methylenetetrahydrofolate + 0.000669178 Mn2+ + 9.68419e-05 Menaquinol 8 + 0.00177318 Nicotinamide adenine dinucleotide + 0.000432883 Nicotinamide adenine dinucleotide phosphate + 0.179414 L-Phenylalanine + 0.214074 L-Proline + 0.000215957 Pyridoxal 5'-phosphate + 0.000215957 Riboflavin + 0.208977 L-Serine + 0.004201 Sulfate + 0.000215957 5,6,7,8-Tetrahydrofolate + 0.000215957 Thiamine diphosphate + 0.245675 L-Threonine + 0.0550478 L-Tryptophan + 0.133541 L-Tyrosine + 0.0968419 Undecaprenyl-diphospho-N-acetylmuramoyl-(N-acetylglucosamine)-L-ala-D-glu-meso-2,6-diaminopimeloyl-D-ala-D-ala + 0.139553 UTP + 0.409798 L-Valine + 0.000330231 Zinc => 52.2462 ADP + 52.2462 H+ + 52.242 Phosphate + 0.749462 Diphosphate